AGORA2 Salmonella enterica subsp enterica serovar Muenchen str 2009K 0951: Nucleotide interconversion
Organism: Salmonella enterica subsp enterica serovar Muenchen str 2009K 0951
84 reactions and 70 genes.

reaction | equation | compartment | EC | gene rule | PMID
23PDE2: 2,3-Cyclic UMP 3-nucleotidohydrolase | 2,3-cyclic UMP(1-) + H2O => 3-UMP(2-) + H+ | cytosol | 3.1.4.16 | L097_RS26635 or L097_RS03780 or WP_000589384.1 | -
23PDE4: 2,3-Cyclic CMP 3-nucleotidohydrolase | 2,3-Cyclic CMP + H2O => 3-cmp + H+ | cytosol | 3.1.4.16 | L097_RS26635 or L097_RS03780 or WP_000589384.1 | -
23PDE7: 2,3-Cyclic AMP 3-nucleotidohydrolase | 2,3-Cyclic AMP + H2O => 3-AMP(2-) + H+ | cytosol | 3.1.4.16 | WP_000589384.1 or L097_RS26635 or L097_RS03780 | -
23PDE9: 2,3-Cyclic GMP 3-nucleotidohydrolase | 2,3-Cyclic GMP + H2O => 3-GMP + H+ | cytosol | 3.1.4.16 | WP_000589384.1 or L097_RS26635 or L097_RS03780 | -
ADK1: Adenylate Kinase | AMP + ATP <=> 2 ADP | cytosol | 2.7.4.3 | 1328333.3.2016_17.peg | -
ADK3: Adentylate Kinase (GTP) | AMP + GTP <=> ADP + GDP | cytosol | 2.7.4.10, 2.7.4.4 | 1328333.3.2016_17.peg | -
ADNCYC: Adenylate Cyclase | ATP => 3,5-cyclic AMP(1-) + Diphosphate | cytosol | 4.6.1.1 | (WP_000281718.1 or L097_RS12300 or L097_RS02655) or (L097_RS12300 or WP_000281718.1 or L097_RS02655) | -
PDE1: 3, 5-Cyclic-Nucleotide Phosphodiesterase | 3,5-cyclic AMP(1-) + H2O => AMP + H+ | cytosol | 3.1.4.17, 3.1.4.53 | L097_RS02750 | -
ADPRDP: ADPribose Diphosphatase | ADPribose + H2O => AMP + 2 H+ + alpha-D-Ribose 5-phosphate | cytosol | 3.6.1.13 | L097_RS02740 | -
AMPN: AMP nucleosidase | AMP + H2O => Adenine + alpha-D-Ribose 5-phosphate | cytosol | 3.2.2.4 | WP_000428191.1 or L097_RS21605 | -
PUNP1: Purine-Nucleoside Phosphorylase (Adenosine) | Adenosine + phosphate <=> Adenine + alpha-D-Ribose 1-phosphate | cytosol | 2.4.2.1 | L097_RS11550 or L097_RS20335 or (WP_000224870.1 or WP_001119755.1) | -
PUNP7: Purine-Nucleoside Phosphorylase (Xanthosine) | phosphate + xanthosine <=> alpha-D-Ribose 1-phosphate + Xanthine | cytosol | 2.4.2.-, 2.4.2.1 | L097_RS11550 or L097_RS20335 or (WP_001119755.1 or WP_000224870.1) | -
AP4AH: Ap4A hydrolase | P(1),P(4)-bis(5-adenosyl) tetraphosphate(4-) + H2O => 2 ADP + 2 H+ | cytosol | 3.6.1.41 | L097_RS17045 | -
BPNT: 3, 5-Bisphosphate Nucleotidase | H2O + adenosine 3,5-bismonophosphate(4-) => AMP + phosphate | cytosol | 3.1.3.7, 3.1.3.97 | L097_RS03785 | -
CNNH: 3,5-Cyclic-nucleotide 5-nucleotidohydrolase | 3,5-Cyclic nucleotide + H2O <=> Nucleoside 5-phosphate | cytosol | - | L097_RS02750 | -
CYTDK1: ATPcytidine 5-Phosphotransferase | ATP + Cytidine => ADP + CMP + H+ | cytosol | 2.7.1.213, 2.7.1.48 | L097_RS21040 or WP_000132082.1 or (L097_RS05155 or WP_024153999.1) | -
CYTDK2: cytidine kinase (GTP) | Cytidine + GTP => CMP + GDP + H+ | cytosol | 2.7.1.213, 2.7.1.48 | L097_RS21040 or WP_000132082.1 or (L097_RS05155 or WP_024153999.1) | -
CYTK1: Cytidylate Kinase (CMP) | ATP + CMP <=> ADP + CDP | cytosol | 2.7.4.14, 2.7.4.25 | L097_RS22670 or WP_021294190.1 | -
ADK5: adenylate kinase (CTP) | AMP + CTP <=> ADP + CDP | cytosol | - | 1328333.3.2016_17.peg | -
NDPK3: Nucleoside-Diphosphate Kinase (ATP:CDP) | ATP + CDP <=> ADP + CTP | cytosol | 2.7.4.6 | L097_RS12010 or WP_000963846.1 | -
DCTPD2: dCTP deaminase | CTP + H2O + H+ => Ammonium + UTP | cytosol | 3.5.4.13 | WP_001234783.1 or L097_RS21045 | -
CTPS1: CTP Synthase (NH3) | ATP + Ammonium + UTP => ADP + CTP + 2 H+ + phosphate | cytosol | 6.3.4.2 | L097_RS05005 or (L097_RS09910 or WP_000207657.1) | -
RNTR3: ribonucleoside-triphosphate reductase (CTP) | CTP + Reduced thioredoxin => dCTP + H2O + Oxidized thioredoxin | cytosol | 1.17.4.2 | L097_RS10955 | -
ADK8: adenylate kinase (dCTP) | AMP + dCTP <=> ADP + dCDP | cytosol | - | 1328333.3.2016_17.peg | -
CYTK2: Cytidylate Kinase (dCMP) | ATP + dCMP <=> ADP + dCDP | cytosol | 2.7.4.13, 2.7.4.14, 2.7.4.25 | L097_RS22670 or WP_021294190.1 | -
NDPK7: Nucleoside-Diphosphate Kinase (ATP:dCDP) | ATP + dCDP <=> ADP + dCTP | cytosol | 2.7.4.6 | L097_RS12010 or WP_000963846.1 | -
DCTPD: dCTP deaminase | dCTP + H2O + H+ => dUTP + Ammonium | cytosol | 3.5.4.13 | WP_001234783.1 or L097_RS21045 | -
ADK11: adenylate kinase (dUTP) | AMP + dUTP <=> ADP + dUDP | cytosol | - | 1328333.3.2016_17.peg | -
NDPK6: Nucleoside-Diphosphate Kinase (ATP:dUDP) | ATP + dUDP <=> ADP + dUTP | cytosol | 2.7.4.6 | L097_RS12010 or WP_000963846.1 | -
URIDK3: ATP:dUMP Phosphotransferase | ATP + dUMP <=> ADP + dUDP | cytosol | 3.2.1.18 | WP_000046966.1 or L097_RS02350 | -
CYTDK4: UTPcytidine 5-phosphotransferase | Cytidine + UTP => CMP + H+ + UDP | cytosol | 2.7.1.48 | L097_RS21040 or WP_000132082.1 or (L097_RS05155 or WP_024153999.1) | -
NDPK2: Nucleoside-Diphosphate Kinase (ATP:UDP) | ATP + UDP <=> ADP + UTP | cytosol | 2.7.4.6 | 1328333.3.2472_16.peg | -
RNTR4: ribonucleoside-triphosphate reductase (UTP) | Reduced thioredoxin + UTP => dUTP + H2O + Oxidized thioredoxin | cytosol | 1.17.4.2 | L097_RS10955 | -
UTPATPT: Uridine triphosphate:AMP phosphotransferase | AMP + UTP <=> ADP + UDP | cytosol | 2.7.4.10 | 1328333.3.2016_17.peg | -
RNDR3: Ribonucleoside-Diphosphate Reductase (CDP) | CDP + Reduced thioredoxin => dCDP + H2O + Oxidized thioredoxin | cytosol | 1.17.4.1 | L097_RS19325 or (L097_RS18915 and L097_RS18925 and L097_RS18920) or L097_RS19320 | -
DGK1: Deoxyguanylate Kinase (dGMP:ATP) | ATP + dGMP <=> ADP + dGDP | cytosol | 2.7.4.12, 2.7.4.13, 2.7.4.8 | (WP_000046966.1 or L097_RS02350) or (L097_RS02350 or WP_000046966.1) | -
ADK9: adenylate kinase (dGTP) | AMP + dGTP <=> ADP + dGDP | cytosol | - | 1328333.3.2016_17.peg | -
NDPK5: Nucleoside-Diphosphate Kinase (ATP:dGDP) | ATP + dGDP <=> ADP + dGTP | cytosol | 2.7.4.6 | L097_RS12010 or WP_000963846.1 | -
NTPTP1: Nucleoside triphosphate tripolyhydrolase | dGTP + H2O => Deoxyguanosine + triphosphate(5-) | cytosol | 3.1.5.1 | WP_000146450.1 | -
ADK2: adenylate kinase (Inorganic triphosphate) | AMP + triphosphate(5-) <=> ADP + Diphosphate | cytosol | 2.7.4.3 | WP_001220237.1 or L097_RS09785 or L097_RS27050 | -
DURIK1: Deoxyuridine Kinase (ATP:Deoxyuridine) | ATP + Deoxyuridine => ADP + dUMP + H+ | cytosol | 2.7.1.145, 2.7.1.21 | (WP_021294419.1 or L097_RS13650) or WP_001173663.1 | -
TMDS: Thymidylate Synthase | dUMP + 5,10-Methylenetetrahydrofolate => 7,8-Dihydrofolate + dTMP | cytosol | 2.1.1.45 | 1328333.3.1088_20.peg | -
DTMPK: DTMP Kinase | ATP + dTMP => ADP + dTDP | cytosol | 2.7.4.12, 2.7.4.13, 2.7.4.9 | L097_RS23765 or WP_000535396.1 | -
ADK10: adenylate kinase (dTTP) | AMP + dTTP <=> ADP + dTDP | cytosol | - | 1328333.3.2016_17.peg | -
NDPK4: Nucleoside-Diphosphate Kinase (ATP:dTDP) | ATP + dTDP <=> ADP + dTTP | cytosol | 2.7.4.6 | L097_RS12010 or WP_000963846.1 | -
DURIPP: Deoxyuridine Phosphorylase | Deoxyuridine + phosphate <=> 2-Deoxy-D-ribose 1-phosphate + uracil | cytosol | 2.4.2.1, 2.4.2.2, 2.4.2.3, 2.4.2.4 | L097_RS11550 or (WP_001119755.1 or WP_000224870.1) | -
GTPDPDP: guanosine-5-triphosphate,3-diphosphate diphosphatase | Guanosine 3-diphosphate 5-triphosphate + H2O => H+ + phosphate + Guanosine 3,5-bis(diphosphate) | cytosol | 3.6.1.40 | L097_RS12425 or WP_001089448.1 | -
PPGPPDP: guanosine-3,5-bis(diphosphate) 3-diphosphatase | H2O + Guanosine 3,5-bis(diphosphate) => GDP + Diphosphate | cytosol | 3.1.7.2 | L097_RS05050 or L097_RS02360 | -
INSH: Inosine hydrolase | H2O + Inosine => Hypoxanthine + D-ribose | cytosol | 3.2.2.8 | L097_RS11960 | -
NDPK1: Nucleoside-Diphosphate Kinase (ATP:GDP) | ATP + GDP <=> ADP + GTP | cytosol | 2.7.4.6 | L097_RS12010 or WP_000963846.1 | -
NDPK10: Nucleoside-Diphosphate Kinase (ATP:DIDP) | ATP + dIDP <=> ADP + dITP(4-) | cytosol | 2.7.4.6 | WP_000963846.1 | -
NPPH: ATP:nucleoside-phosphate phosphotransferase | ATP + Nucleoside phosphate <=> ADP + Nucleoside diphosphate | cytosol | - | WP_000046966.1 or L097_RS02350 | -
NTD6: 5-Nucleotidase (dAMP) | dAMP(2-) + H2O => 2-deoxyadenosine + phosphate | cytosol | 3.1.3.5, 3.1.3.89 | L097_RS01030 or L097_RS11870 or L097_RS09815 | -
DADA: Deoxyadenosine Deaminase | 2-deoxyadenosine + H2O + H+ => Deoxyinosine + Ammonium | cytosol | 3.5.4.4 | WP_000565564.1 or L097_RS25110 | -
NTD7: 5-Nucleotidase (AMP) | AMP + H2O => Adenosine + phosphate | cytosol | 3.1.3.5 | L097_RS09815 or L097_RS01030 or L097_RS11870 | -
ADNK1: Adenosine Kinase | Adenosine + ATP => ADP + AMP + H+ | cytosol | 2.7.1.20, 2.7.1.74 | WP_024154347.1 or L097_RS17325 | -
NTD8: 5-Nucleotidase (dGMP) | dGMP + H2O => Deoxyguanosine + phosphate | cytosol | 3.1.3.5, 3.1.3.89 | L097_RS09815 or L097_RS11870 or L097_RS01030 | -
PDE4: 3, 5-Cyclic-Nucleotide Phosphodiesterase | 3,5-cyclic GMP(1-) + H2O => GMP + H+ | cytosol | 3.1.4.17, 3.1.4.35 | L097_RS02750 | -
GK1: Guanylate Kinase (GMP:ATP) | ATP + GMP <=> ADP + GDP | cytosol | 2.7.4.8 | (WP_000046966.1 or L097_RS02350) or (L097_RS02350 or WP_000046966.1) | -
GK2: guanylate kinase (GMPdATP) | dATP + GMP <=> dADP + GDP | cytosol | 2.7.4.8 | L097_RS02350 or WP_000046966.1 | -
ADK7: adenylate kinase (dATP) | AMP + dATP <=> ADP + dADP | cytosol | - | 1328333.3.2016_17.peg | -
NDPK8: Nucleoside-Diphosphate Kinase (ATP:dADP) | ATP + dADP <=> ADP + dATP | cytosol | 2.7.4.6 | L097_RS12010 or WP_000963846.1 | -
r0345: ATP:AMP Phosphotransferase Ec:2.7.4.11 | ATP + dAMP(2-) <=> ADP + dADP | cytosol | 2.7.4.11 | L097_RS27050 or WP_001220237.1 or L097_RS09785 | -
GMPR: GMP Reductase | GMP + 2 H+ + NADPH => IMP + NADP+ + Ammonium | cytosol | 1.7.1.7 | 1328333.3.3528.peg | -
ADSS: Adenylosuccinate Synthase | L-aspartate + GTP + IMP => N6-(1,2-Dicarboxyethyl)-AMP + GDP + 2 H+ + phosphate | cytosol | 6.3.4.4 | 1328333.3.742.peg | -
IMPD: IMP Dehydrogenase | H2O + IMP + NAD+ => H+ + NADH + Xanthosine 5-phosphate | cytosol | 1.1.1.205 | 1328333.3.3898_19.peg | -
GMPS2: GMP Synthase | ATP + L-glutamine + H2O + Xanthosine 5-phosphate => AMP + L-glutamate + GMP + 2 H+ + Diphosphate | cytosol | 6.3.5.2 | 1328333.3.3897_17.peg | -
NTD9: 5-Nucleotidase (GMP) | GMP + H2O => Guanosine + phosphate | cytosol | 3.1.3.5 | L097_RS09815 or L097_RS01030 or L097_RS11870 | -
GNNUC: Guanosine ribohydrolase | Guanosine + H2O => Guanine + D-ribose | cytosol | 3.2.2.1 | L097_RS11960 | -
GSNK: guanosine kinase | ATP + Guanosine => ADP + GMP + H+ | cytosol | 2.7.1.73 | L097_RS09800 | -
r1384: Guanosine Aminohydrolase | Guanosine + H2O + H+ <=> Ammonium + xanthosine | cytosol | 3.5.4.15 | L097_RS21270 | -
XTSNH: Xanthosine hydrolase | H2O + xanthosine => D-ribose + Xanthine | cytosol | 3.2.2.8 | L097_RS11960 | -
NTD10: 5-Nucleotidase (XMP) | H2O + Xanthosine 5-phosphate => phosphate + xanthosine | cytosol | 3.1.3.5 | L097_RS09815 or L097_RS11870 or L097_RS01030 | -
RNDR1: Ribonucleoside-Diphosphate Reductase (ADP) | ADP + Reduced thioredoxin => dADP + H2O + Oxidized thioredoxin | cytosol | 1.17.4.1 | L097_RS19325 or (L097_RS18925 and L097_RS18915 and L097_RS18920) or L097_RS19320 | -
RNDR2: Ribonucleoside-Diphosphate Reductase (GDP) | GDP + Reduced thioredoxin => dGDP + H2O + Oxidized thioredoxin | cytosol | 1.17.4.1 | L097_RS19325 or (L097_RS18920 and L097_RS18915 and L097_RS18925) or L097_RS19320 | -
RNDR4: Ribonucleoside-Diphosphate Reductase (UDP) | Reduced thioredoxin + UDP => dUDP + H2O + Oxidized thioredoxin | cytosol | 1.17.4.1 | L097_RS19325 or (L097_RS18920 and L097_RS18925 and L097_RS18915) or L097_RS19320 | -
RNTR1: ribonucleoside-triphosphate reductase (ATP) | ATP + Reduced thioredoxin => dATP + H2O + Oxidized thioredoxin | cytosol | 1.17.4.2 | L097_RS10955 | -
RNTR2: ribonucleoside-triphosphate reductase (GTP) | GTP + Reduced thioredoxin => dGTP + H2O + Oxidized thioredoxin | cytosol | 1.17.4.2 | L097_RS10955 | -
SADT: Sulfate Adenylyltransferase | ATP + H+ + sulfate => 5-adenylyl sulfate(2-) + Diphosphate | cytosol | 2.7.7.4 | 1328333.3.1606_10.peg or 1328333.3.1607_9.peg | -
ADSK: Adenylyl-Sulfate Kinase | 5-adenylyl sulfate(2-) + ATP => ADP + H+ + Phosphoadenosine phosphosulfate | cytosol | 2.7.1.25 | 1328333.3.1608.peg | -
TMDK1: Thymidine Kinase (ATP:Thymidine) | ATP + Thymidine => ADP + dTMP + H+ | cytosol | 2.7.1.145, 2.7.1.21 | (L097_RS13650 or WP_021294419.1) or WP_001173663.1 | -
UMPK: UMP Kinase | ATP + UMP <=> ADP + UDP | cytosol | 2.7.4.14, 2.7.4.22, 2.7.4.4 | (WP_001220237.1 or L097_RS09785 or L097_RS27050) or (WP_000046966.1 or L097_RS02350) | -
CYTDK3: ITPcytidine 5-phosphotransferase | Cytidine + ITP(3-) => CMP + H+ + IDP(3-) | cytosol | 2.7.4.14 | (WP_021294190.1 or L097_RS22670) or (WP_024153999.1 or L097_RS05155) | -
NDPK9: Nucleoside-Diphosphate Kinase (ATP:IDP) | ATP + IDP(3-) <=> ADP + ITP(3-) | cytosol | 2.7.4.6 | L097_RS12010 or WP_000963846.1 | -